Vitamin B6 metabolism in Halomicrobium mukohataei (strain ATCC 700874 / DSM 12286 / JCM 9738 / NCIMB 13541)
Subsystem of Path2Models BMID000000141790, a genome-scale metabolic model of Halomicrobium mukohataei (strain ATCC 700874 / DSM 12286 / JCM 9738 / NCIMB 13541). It holds 2 reactions and 5 genes.
The model assigns no subsystems; reactions are grouped by the KEGG pathway of their KEGG reaction, so a group may be only a fragment of its pathway. Arrows are two-way because the pipeline did not curate directions.

1. Pyridoxal 5-phosphate synthase (MNXR60414_i), EC 4.3.3.6
   H(+) + pyridoxal 5'-phosphate + 3 H2O + L-glutamate + phosphate ⇌ D-ribulose 5-phosphate(2-) + L-glutamine zwitterion + D-glyceraldehyde 3-phosphate  (intracellular)
   Genes: pdxT [Hmuk_0551] or pdxS [Hmuk_1649]
   KEGG R07456

2. O-Phospho-4-hydroxy-L-threonine phospho-lyase (adding water) (MNXR239_i), EC 4.2.3.1
   H2O + 4-(phosphonooxy)-L-threonine ⇌ 4-hydroxy-L-threonine + phosphate  (intracellular)
   Genes: thrC [Hmuk_0782] or HMUK_RS03995 [Hmuk_0841] or thrC [Hmuk_2391] or HMUK_RS13975 [Hmuk_2884]
   KEGG R05086